O-Antigen repeat unit biosynthesis - Listeria ivanovii subsp. londoniensis WSLC 30151
KEGG pathway lio00542
Organism: Listeria ivanovii subsp. londoniensis WSLC 30151 (Prokaryotes > Bacteria > Bacilli > Listeria)
Projected from a reference pathway through KEGG orthologs, so not all of it need apply to this organism.
Class: Metabolism > Glycan biosynthesis and metabolism

O-antigen is a repetitive glycan polymer synthesized as the most variable part in the lipopolysaccharide (LPS) biosynthesis (map00541). Structural diversity of O-antigen repeat units results from genetic diversity as summarized here for completely sequenced Escherichia coli genomes, many of which are for pathogenic strains.

Genes:
  JL53_13495: glycosyl transferase [K02851; EC 2.7.8.33, 2.7.8.35]
  JL53_05525: UDP-phosphate N-acetylglucosaminyl 1-phosphate transferase [K02851; EC 2.7.8.33, 2.7.8.35]
